A KEGG organism pathway
Organism: Panulirus ornatus (ornate spiny lobster) (Eukaryotes > Animals > other Arthropods > Crustaceans)
Projected from a reference pathway through KEGG orthologs, so not all of it need apply to this organism.
Only part of this genome's gene assignments is listed here.

## Reaction sequence 1
(1) beta-D-Glucose 6-phosphate <=> D-Glucono-1,5-lactone 6-phosphate. beta-D-Glucose 6-phosphate + NADP+ <=> D-Glucono-1,5-lactone 6-phosphate + NADPH + H+ (R02736, EC 1.1.1.363, 1.1.1.49). Catalysed by glucose-6-phosphate 1-dehydrogenase: 139753183. Alternatively: beta-D-Glucose 6-phosphate + NAD+ <=> D-Glucono-1,5-lactone 6-phosphate + NADH + H+ (R10907, EC 1.1.1.363). Catalysed by glucose-6-phosphate 1-dehydrogenase: 139753183.
(2) D-Glucono-1,5-lactone 6-phosphate <=> 6-Phospho-D-gluconate. D-Glucono-1,5-lactone 6-phosphate + H2O <=> 6-Phospho-D-gluconate (R02035, EC 3.1.1.31). Catalysed by 6-phosphogluconolactonase: Pgls (139749060).
(3) 6-Phospho-D-gluconate <=> D-Ribulose 5-phosphate. 6-Phospho-D-gluconate + NADP+ <=> D-Ribulose 5-phosphate + CO2 + NADPH + H+ (R01528, EC 1.1.1.44). Catalysed by 6-phosphogluconate dehydrogenase: Pgd (139757260). Alternatively: 6-Phospho-D-gluconate + NAD+ <=> D-Ribulose 5-phosphate + CO2 + NADH + H+ (R10221, EC 1.1.1.343). Catalysed by 6-phosphogluconate dehydrogenase: Pgd.

## Reaction sequence 2
(1) D-Fructose 6-phosphate + D-Glyceraldehyde 3-phosphate <=> D-Erythrose 4-phosphate + D-Xylulose 5-phosphate (R01067, EC 2.2.1.1). Catalysed by transketolase: 139761368.
(2) D-Erythrose 4-phosphate + D-Fructose 6-phosphate <=> Sedoheptulose 7-phosphate + D-Glyceraldehyde 3-phosphate. Sedoheptulose 7-phosphate + D-Glyceraldehyde 3-phosphate <=> D-Erythrose 4-phosphate + D-Fructose 6-phosphate (R08575, EC 2.2.1.2). Catalysed by transaldolase: Taldo (139756081).
(3) Sedoheptulose 7-phosphate + D-Glyceraldehyde 3-phosphate <=> D-Ribose 5-phosphate + D-Xylulose 5-phosphate (R01641, EC 2.2.1.1). Catalysed by transketolase: 139761368.
(4) D-Xylulose 5-phosphate <=> D-Ribulose 5-phosphate. D-Ribulose 5-phosphate <=> D-Xylulose 5-phosphate (R01529, EC 5.1.3.1). Catalysed by ribulose-phosphate 3-epimerase: Rpe (139749391).
(5) D-Ribulose 5-phosphate <=> D-Ribose 5-phosphate. D-Ribose 5-phosphate <=> D-Ribulose 5-phosphate (R01056, EC 5.3.1.6). Catalysed by ribose 5-phosphate isomerase A: 139748466, Rpi (139765258).

## Reaction sequence 3 (genes listed for only part of it)
(1) CO2 + D-Ribulose 1,5-bisphosphate <=> 3-Phospho-D-glycerate. Reaction R00024.
(2) 3-Phospho-D-glycerate <=> 3-Phospho-D-glyceroyl phosphate. Reaction R01512.
(3) 3-Phospho-D-glyceroyl phosphate <=> D-Glyceraldehyde 3-phosphate. D-Glyceraldehyde 3-phosphate + Orthophosphate + NAD+ <=> 3-Phospho-D-glyceroyl phosphate + NADH + H+ (R01061, EC 1.2.1.12). Catalysed by glyceraldehyde 3-phosphate dehydrogenase (phosphorylating): 139763503.
(4) D-Glyceraldehyde 3-phosphate <=> Glycerone phosphate (R01015, EC 5.3.1.1). Catalysed by triosephosphate isomerase (TIM): Tpi (139763516), 139764503.
(5) D-Glyceraldehyde 3-phosphate + Glycerone phosphate <=> D-Fructose 1,6-bisphosphate. Reaction R01068.
(6) D-Fructose 1,6-bisphosphate <=> D-Fructose 6-phosphate. D-Fructose 1,6-bisphosphate + H2O <=> D-Fructose 6-phosphate + Orthophosphate (R00762, EC 3.1.3.11). Catalysed by fructose-1,6-bisphosphatase I: fbp (139750976).
(7) D-Fructose 6-phosphate + D-Glyceraldehyde 3-phosphate <=> D-Erythrose 4-phosphate + D-Xylulose 5-phosphate. Reaction R01067 (139761368), as in step 1 of reaction sequence 2.
(8) D-Erythrose 4-phosphate + Glycerone phosphate <=> Sedoheptulose 1,7-bisphosphate. Reaction R01829.
(9) From the product of step 7: D-Erythrose 4-phosphate + D-Fructose 6-phosphate <=> Sedoheptulose 7-phosphate + D-Glyceraldehyde 3-phosphate. Reaction R08575 (Taldo), as in step 2 of reaction sequence 2.
(10) From the product of step 8: Sedoheptulose 1,7-bisphosphate <=> Sedoheptulose 7-phosphate. Reaction R01845.
(11) Sedoheptulose 7-phosphate + D-Glyceraldehyde 3-phosphate <=> D-Ribose 5-phosphate + D-Xylulose 5-phosphate. Reaction R01641 (139761368), as in step 3 of reaction sequence 2.
(12) D-Ribose 5-phosphate <=> D-Ribulose 5-phosphate. Reaction R01056 (139748466, Rpi), as in step 5 of reaction sequence 2.
(13) From the product of step 11: D-Xylulose 5-phosphate <=> D-Ribulose 5-phosphate. Reaction R01529 (Rpe), as in step 4 of reaction sequence 2.
(14) D-Ribulose 5-phosphate <=> D-Ribulose 1,5-bisphosphate. Reaction R01523.

## Further reactions
- Acetyl-CoA <=> Malonyl-CoA. ATP + Acetyl-CoA + HCO3- <=> ADP + Orthophosphate + Malonyl-CoA (R00742, EC 6.4.1.2). Catalysed by acetyl-CoA carboxylase / biotin carboxylase 1: ACC (139750796).
- 3-Hydroxypropionyl-CoA <=> Propenoyl-CoA. 3-Hydroxypropionyl-CoA <=> Propenoyl-CoA + H2O (R03045, EC 4.2.1.17). Catalysed by enoyl-CoA hydratase: Echs1 (139754820).
- Propanoyl-CoA <=> (S)-Methylmalonyl-CoA. ATP + Propanoyl-CoA + HCO3- <=> ADP + Orthophosphate + (S)-Methylmalonyl-CoA (R01859, EC 6.4.1.3). Catalysed by propionyl-CoA carboxylase alpha subunit: 139767166; propionyl-CoA carboxylase beta subunit: 139766909.
- (S)-Methylmalonyl-CoA <=> (R)-Methylmalonyl-CoA. (R)-Methylmalonyl-CoA <=> (S)-Methylmalonyl-CoA (R02765, EC 5.1.99.1). Catalysed by methylmalonyl-CoA/ethylmalonyl-CoA epimerase: 139763880.
- (R)-Methylmalonyl-CoA <=> Succinyl-CoA (R00833, EC 5.4.99.2). Catalysed by methylmalonyl-CoA mutase: 139756267.
- Succinate <=> Fumarate. Quinone + Succinate <=> Hydroquinone + Fumarate (R02164, EC 1.3.5.1). Catalysed by succinate dehydrogenase (ubiquinone) flavoprotein subunit: SdhA (139758117); succinate dehydrogenase (ubiquinone) iron-sulfur subunit: SdhB (139758186); succinate dehydrogenase (ubiquinone) cytochrome b560 subunit: 139751570; succinate dehydrogenase (ubiquinone) membrane anchor subunit: SdhD (139758303).
- Fumarate <=> (S)-Malate. (S)-Malate <=> Fumarate + H2O (R01082, EC 4.2.1.2). Catalysed by fumarate hydratase, class II: 139761703.
- Crotonoyl-CoA <=> (S)-3-Hydroxybutanoyl-CoA. (S)-3-Hydroxybutanoyl-CoA <=> Crotonoyl-CoA + H2O (R03026, EC 4.2.1.17). Catalysed by enoyl-CoA hydratase: Echs1.
- (S)-3-Hydroxybutanoyl-CoA <=> Acetoacetyl-CoA. (S)-3-Hydroxybutanoyl-CoA + NAD+ <=> Acetoacetyl-CoA + NADH + H+ (R01975, EC 1.1.1.35). Catalysed by 3-hydroxyacyl-CoA dehydrogenase: 139752072.
- Acetoacetyl-CoA <=> Acetyl-CoA. 2 Acetyl-CoA <=> CoA + Acetoacetyl-CoA (R00238, EC 2.3.1.9). Catalysed by acetyl-CoA C-acetyltransferase: Acat2 (139757794), Acat1 (139759064).
- Pyruvate <=> Oxaloacetate. ATP + Pyruvate + HCO3- <=> ADP + Orthophosphate + Oxaloacetate (R00344, EC 6.4.1.1). Catalysed by pyruvate carboxylase: PCB (139753365).
- Oxaloacetate <=> (S)-Malate. (S)-Malate + NAD+ <=> Oxaloacetate + NADH + H+ (R00342, EC 1.1.1.37). Catalysed by malate dehydrogenase: Mdh1 (139749722); malate dehydrogenase: Mdh2 (139761396).
- 2-Oxoglutarate <=> Isocitrate. Isocitrate + NADP+ <=> 2-Oxoglutarate + CO2 + NADPH + H+ (R00267, EC 1.1.1.42). Catalysed by isocitrate dehydrogenase: 139751998, Idh (139764650).
- Citrate <=> Acetyl-CoA. ATP + Citrate + CoA <=> ADP + Orthophosphate + Acetyl-CoA + Oxaloacetate (R00352, EC 2.3.3.8). Catalysed by ATP citrate (pro-S)-lyase: ATPCL (139747324).
- (2S)-Ethylmalonyl-CoA <=> (2R)-Ethylmalonyl-CoA (R09979, EC 5.1.99.1). Catalysed by methylmalonyl-CoA/ethylmalonyl-CoA epimerase: 139763880.
- Oxaloacetate + Acetyl-CoA <=> Citrate. Citrate + CoA <=> Acetyl-CoA + H2O + Oxaloacetate (R00351, EC 2.3.3.1). Catalysed by citrate synthase: kdn (139761317).
- Isocitrate <=> Oxalosuccinate. Isocitrate + NADP+ <=> Oxalosuccinate + NADPH + H+ (R01899, EC 1.1.1.42). Catalysed by isocitrate dehydrogenase: 139751998, Idh.
- Oxalosuccinate <=> 2-Oxoglutarate. Oxalosuccinate <=> 2-Oxoglutarate + CO2 (R00268, EC 1.1.1.42). Catalysed by isocitrate dehydrogenase: 139751998, Idh.
- 2-Oxoglutarate <=> L-Glutamate. L-Glutamate + NADP+ + H2O <=> 2-Oxoglutarate + Ammonia + NADPH + H+ (R00248, EC 1.4.1.3). Catalysed by glutamate dehydrogenase (NAD(P)+): Gdh (139746828).
- Glutaryl-CoA <=> Crotonoyl-CoA. Glutaryl-CoA + Electron-transferring flavoprotein <=> Crotonoyl-CoA + Reduced electron-transferring flavoprotein + CO2 (R02488, EC 1.3.8.6). Catalysed by glutaryl-CoA dehydrogenase: 139756715.
- L-2-Aminoadipate <=> 2-Oxoadipate. L-2-Aminoadipate + 2-Oxoglutarate <=> 2-Oxoadipate + L-Glutamate (R01939, EC 2.6.1.39). Catalysed by kynurenine/2-aminoadipate aminotransferase: 139765927.
- Glycine <=> L-Serine. 5,10-Methylenetetrahydrofolate + Glycine + H2O <=> Tetrahydrofolate + L-Serine (R00945, EC 2.1.2.1). Catalysed by glycine hydroxymethyltransferase: 139747283, Shmt (139763288).
- L-Serine <=> Hydroxypyruvate. L-Serine + Glyoxylate <=> Hydroxypyruvate + Glycine (R00588, EC 2.6.1.45). Catalysed by alanine-glyoxylate transaminase / serine-glyoxylate transaminase / serine-pyruvate transaminase: 139754143.
- Hydroxypyruvate <=> D-Glycerate. D-Glycerate + NAD+ <=> Hydroxypyruvate + NADH + H+ (R01388, EC 1.1.1.81). Catalysed by glyoxylate/hydroxypyruvate reductase: 139761340.
- D-Glycerate <=> 2-Phospho-D-glycerate. D-Glycerate + ATP <=> 2-Phospho-D-glycerate + ADP (R08572, EC 2.7.1.165). Catalysed by glycerate 2-kinase: 139757066.
- 2-Phospho-D-glycerate <=> Phosphoenolpyruvate. 2-Phospho-D-glycerate <=> Phosphoenolpyruvate + H2O (R00658, EC 4.2.1.11). Catalysed by enolase 1/2/3: Eno (139748648).
- alpha-D-Glucose 6-phosphate <=> beta-D-Glucose 6-phosphate (R02739, EC 5.1.3.15). Catalysed by glucose-6-phosphate 1-epimerase: 139749919.
- 5-Carboxy-2-pentenoyl-CoA <=> (3S)-3-Hydroxyadipyl-CoA. 5-Carboxy-2-pentenoyl-CoA + H2O <=> (3S)-3-Hydroxyadipyl-CoA (R06942, EC 4.2.1.17). Catalysed by enoyl-CoA hydratase: Echs1.
- (3S)-3-Hydroxyadipyl-CoA <=> 3-Oxoadipyl-CoA. (3S)-3-Hydroxyadipyl-CoA + NAD+ <=> 3-Oxoadipyl-CoA + NADH + H+ (R06941, EC 1.1.1.35). Catalysed by 3-hydroxyacyl-CoA dehydrogenase: 139752072.
- Oxaloacetate <=> L-Aspartate. L-Aspartate + 2-Oxoglutarate <=> Oxaloacetate + L-Glutamate (R00355, EC 2.6.1.1). Catalysed by aspartate aminotransferase, cytoplasmic: Got1 (139747085); aspartate aminotransferase, mitochondrial: Got2 (139759117).
- Acetate <=> Acetyl-CoA. ATP + Acetate + CoA <=> AMP + Diphosphate + Acetyl-CoA (R00235, EC 6.2.1.1). Catalysed by acetyl-CoA synthetase: AcCoAS (139753391), 139754236.
- Formate + Tetrahydrofolate <=> 10-Formyltetrahydrofolate. Tetrahydrofolate + Formate + ATP <=> ADP + Orthophosphate + 10-Formyltetrahydrofolate (R00943, EC 6.3.4.3). Catalysed by methylenetetrahydrofolate dehydrogenase (NADP+) / methenyltetrahydrofolate cyclohydrolase / formyltetrahydrofolate synthetase: pug (139746219).
- 10-Formyltetrahydrofolate <=> 5,10-Methenyltetrahydrofolate. 5,10-Methenyltetrahydrofolate + H2O <=> 10-Formyltetrahydrofolate + H+ (R01655, EC 3.5.4.9). Catalysed by methylenetetrahydrofolate dehydrogenase (NADP+) / methenyltetrahydrofolate cyclohydrolase / formyltetrahydrofolate synthetase: pug.
- 5,10-Methenyltetrahydrofolate <=> 5,10-Methylenetetrahydrofolate. 5,10-Methylenetetrahydrofolate + NADP+ <=> 5,10-Methenyltetrahydrofolate + NADPH (R01220, EC 1.5.1.5). Catalysed by methylenetetrahydrofolate dehydrogenase (NADP+) / methenyltetrahydrofolate cyclohydrolase / formyltetrahydrofolate synthetase: pug.
- (2R)-3-Sulfolactate <=> 3-Sulfopyruvate. (2R)-3-Sulfolactate + NAD+ <=> 3-Sulfopyruvate + NADH + H+ (R07136, EC 1.1.1.37). Catalysed by malate dehydrogenase: Mdh1; malate dehydrogenase: Mdh2.
- 3-Oxopropanoate <=> Acetyl-CoA. 3-Oxopropanoate + CoA + NAD+ <=> Acetyl-CoA + CO2 + NADH + H+ (R00705, EC 1.2.1.18, 1.2.1.27). Catalysed by malonate-semialdehyde dehydrogenase (acetylating) / methylmalonate-semialdehyde dehydrogenase: 139765246.
- 3-Oxopropanoate <=> Acetyl-CoA. 3-Oxopropanoate + CoA + NADP+ <=> Acetyl-CoA + CO2 + NADPH + H+ (R00706, EC 1.2.1.18). Catalysed by malonate-semialdehyde dehydrogenase (acetylating) / methylmalonate-semialdehyde dehydrogenase: 139765246.
- Glycerone <=> Glycerone phosphate. ATP + Glycerone <=> ADP + Glycerone phosphate (R01011, EC 2.7.1.29). Catalysed by triose/dihydroxyacetone kinase / FAD-AMP lyase (cyclizing): 139754968.
- D-Fructose 6-phosphate <=> D-Fructose 1,6-bisphosphate. ATP + D-Fructose 6-phosphate <=> ADP + D-Fructose 1,6-bisphosphate (R00756, EC 2.7.1.11). Catalysed by 6-phosphofructokinase 1: Pfk (139761822).
- (S)-Malate <=> Pyruvate + CO2. (S)-Malate + NADP+ <=> Pyruvate + CO2 + NADPH + H+ (R00216, EC 1.1.1.40). Catalysed by malate dehydrogenase (oxaloacetate-decarboxylating)(NADP+): 139765866.
- Sulfate <=> Adenylyl sulfate. ATP + Sulfate <=> Diphosphate + Adenylyl sulfate (R00529, EC 2.7.7.4). Catalysed by 3'-phosphoadenosine 5'-phosphosulfate synthase: Papss (139746474).
- Adenylyl sulfate <=> 3'-Phosphoadenylyl sulfate. ATP + Adenylyl sulfate <=> ADP + 3'-Phosphoadenylyl sulfate (R00509, EC 2.7.1.25). Catalysed by 3'-phosphoadenosine 5'-phosphosulfate synthase: Papss.
- Acetaldehyde <=> Acetate. Acetaldehyde + NAD+ + H2O <=> Acetate + NADH + H+ (R00710, EC 1.2.1.3). Catalysed by aldehyde dehydrogenase (NAD+): 139764859, Aldh (139766035); aldehyde dehydrogenase family 9 member A1: 139759889; aldehyde dehydrogenase family 7 member A1: Aldh7A1 (139764604).
- Acetaldehyde <=> Acetate. Acetaldehyde + NADP+ + H2O <=> Acetate + NADPH + H+ (R00711, EC 1.2.1.5). Catalysed by aldehyde dehydrogenase (NAD(P)+): 139746628, 139756006.
- Glycolate <=> Glyoxylate. Glycolate + NADP+ <=> Glyoxylate + NADPH + H+ (R00465, EC 1.1.1.79). Catalysed by glyoxylate/hydroxypyruvate reductase: 139761340.
- Glycolate <=> Glyoxylate. Glycolate + Oxygen <=> Glyoxylate + Hydrogen peroxide (R00475, EC 1.1.3.15). Catalysed by (S)-2-hydroxy-acid oxidase: Hao (139752142).
- Succinate <=> Succinyl-CoA. ITP + Succinate + CoA <=> IDP + Orthophosphate + Succinyl-CoA (R00727, EC 6.2.1.4). Catalysed by succinyl-CoA synthetase alpha subunit: Scsalpha1 (139747438); succinyl-CoA synthetase beta subunit: ScsbetaG (139753184), ScsbetaA (139753498).
- Fumarate + Acetoacetate <=> 4-Fumarylacetoacetate. Acetoacetate + Fumarate <=> 4-Fumarylacetoacetate + H2O (R01364, EC 3.7.1.2). Catalysed by fumarylacetoacetase: Faa (139761355).
- Pyruvate <=> Phosphoenolpyruvate. ATP + Pyruvate <=> ADP + Phosphoenolpyruvate (R00200, EC 2.7.1.40). Catalysed by pyruvate kinase: 139746480.
- Pyruvate <=> Acetyl-CoA. Pyruvate + CoA + NAD+ <=> Acetyl-CoA + CO2 + NADH + H+ (R00209, EC 1.2.1.104). Catalysed by pyruvate dehydrogenase E1 component subunit alpha: 139746587; pyruvate dehydrogenase E1 component subunit beta: Pdhb (139752102); dihydrolipoyl dehydrogenase: 139760784; pyruvate dehydrogenase E2 component (dihydrolipoyllysine-residue acetyltransferase): 139762427, muc (139764827).
- Oxaloacetate <=> Phosphoenolpyruvate. GTP + Oxaloacetate <=> GDP + Phosphoenolpyruvate + CO2 (R00431, EC 4.1.1.32). Catalysed by phosphoenolpyruvate carboxykinase (GTP): 139765652, 139765653.
- Oxaloacetate <=> Phosphoenolpyruvate. ITP + Oxaloacetate <=> IDP + Phosphoenolpyruvate + CO2 (R00726, EC 4.1.1.32). Catalysed by phosphoenolpyruvate carboxykinase (GTP): 139765652, 139765653.
- L-Glutamate <=> L-Glutamine. 2 L-Glutamate + NAD+ <=> L-Glutamine + 2-Oxoglutarate + NADH + H+ (R00093, EC 1.4.1.14). Catalysed by glutamate synthase (NADH): 139758785.
- L-Glutamate <=> 2-Oxoglutarate. L-Glutamate + NAD+ + H2O <=> 2-Oxoglutarate + Ammonia + NADH + H+ (R00243, EC 1.4.1.3). Catalysed by glutamate dehydrogenase (NAD(P)+): Gdh.
- 2-Oxoglutarate <=> Succinyl-CoA. 2-Oxoglutarate + CoA + NAD+ <=> Succinyl-CoA + CO2 + NADH + H+ (R08549, EC 1.2.1.105). Catalysed by 2-oxoglutarate dehydrogenase E1 component: Ogdh (139763819); dihydrolipoyl dehydrogenase: 139760784; 2-oxoglutarate dehydrogenase E2 component (dihydrolipoamide succinyltransferase): 139751631.
- L-Glutamate <=> 4-Aminobutanoate. L-Glutamate <=> 4-Aminobutanoate + CO2 (R00261, EC 4.1.1.15). Catalysed by glutamate decarboxylase: Gad1 (139757288).
- 4-Aminobutanoate <=> Succinate semialdehyde. 4-Aminobutanoate + 2-Oxoglutarate <=> Succinate semialdehyde + L-Glutamate (R01648, EC 2.6.1.19). Catalysed by 4-aminobutyrate aminotransferase / (S)-3-amino-2-methylpropionate transaminase: Gabat (139759082).
- L-Glutamate <=> L-Glutamyl-tRNA(Glu). tRNA(Glu) + L-Glutamate + ATP <=> L-Glutamyl-tRNA(Glu) + Diphosphate + AMP (R05578, EC 6.1.1.17). Catalysed by glutamyl-tRNA synthetase: GluRS-m (139763936); bifunctional glutamyl/prolyl-tRNA synthetase: GluProRS (139754250).
- 5-Aminolevulinate <=> Porphobilinogen. 2 5-Aminolevulinate <=> Porphobilinogen + 2 H2O (R00036, EC 4.2.1.24). Catalysed by porphobilinogen synthase: Pbgs (139762415).
- Porphobilinogen <=> Hydroxymethylbilane. 4 Porphobilinogen + H2O <=> Hydroxymethylbilane + 4 Ammonia (R00084, EC 2.5.1.61). Catalysed by hydroxymethylbilane synthase: Hmbs (139755151).
- Hydroxymethylbilane <=> Uroporphyrinogen III. Hydroxymethylbilane <=> Uroporphyrinogen III + H2O (R03165, EC 4.2.1.75). Catalysed by uroporphyrinogen-III synthase: 139753394.
- Isocitrate <=> 2-Oxoglutarate. Isocitrate + NAD+ <=> 2-Oxoglutarate + CO2 + NADH + H+ (R00709, EC 1.1.1.41). Catalysed by isocitrate dehydrogenase (NAD+): 139748439.
- 3-Phospho-D-glycerate <=> 3-Phosphonooxypyruvate. 3-Phospho-D-glycerate + NAD+ <=> 3-Phosphonooxypyruvate + NADH + H+ (R01513, EC 1.1.1.95). Catalysed by D-3-phosphoglycerate dehydrogenase / 2-oxoglutarate reductase: 139752846.
- D-Ribose 5-phosphate <=> 5-Phospho-alpha-D-ribose 1-diphosphate. ATP + D-Ribose 5-phosphate <=> AMP + 5-Phospho-alpha-D-ribose 1-diphosphate (R01049, EC 2.7.6.1). Catalysed by ribose-phosphate pyrophosphokinase: Prps (139752785).
- L-2-Aminoadipate 6-semialdehyde <=> L-2-Aminoadipate. L-2-Aminoadipate 6-semialdehyde + NAD+ + H2O <=> L-2-Aminoadipate + NADH + H+ (R03102, EC 1.2.1.31). Catalysed by aldehyde dehydrogenase family 7 member A1: Aldh7A1.
- L-2-Aminoadipate 6-semialdehyde <=> L-2-Aminoadipate. L-2-Aminoadipate 6-semialdehyde + NADP+ + H2O <=> L-2-Aminoadipate + NADPH + H+ (R03103, EC 1.2.1.31). Catalysed by aldehyde dehydrogenase family 7 member A1: Aldh7A1.
- L-Serine <=> 5,10-Methylenetetrahydromethanopterin. L-Serine + 5,6,7,8-Tetrahydromethanopterin <=> 5,10-Methylenetetrahydromethanopterin + Glycine + H2O (R09099, EC 2.1.2.1). Catalysed by glycine hydroxymethyltransferase: 139747283, Shmt.
- 2-Phospho-D-glycerate <=> 3-Phospho-D-glycerate (R01518, EC 5.4.2.11). Catalysed by 2,3-bisphosphoglycerate-dependent phosphoglycerate mutase: 139761912.
- Homogentisate <=> 4-Maleylacetoacetate. Homogentisate + Oxygen <=> 4-Maleylacetoacetate (R02519, EC 1.13.11.5). Catalysed by homogentisate 1,2-dioxygenase: hgo (139765952).
- 4-Maleylacetoacetate <=> 4-Fumarylacetoacetate (R03181, EC 5.2.1.2). Catalysed by maleylacetoacetate isomerase: 139765194.
- 3-Fumarylpyruvate <=> Fumarate + Pyruvate. 3-Fumarylpyruvate + H2O <=> Fumarate + Pyruvate (R01085, EC 3.7.1.5). Catalysed by acylpyruvate hydrolase: 139758478.
- S-(Hydroxymethyl)glutathione <=> S-Formylglutathione. S-(Hydroxymethyl)glutathione + NAD+ <=> S-Formylglutathione + NADH + H+ (R06983, EC 1.1.1.284). Catalysed by S-(hydroxymethyl)glutathione dehydrogenase / alcohol dehydrogenase: Fdh (139747234).
- S-Formylglutathione <=> Formate. S-Formylglutathione + H2O <=> Formate + Glutathione (R00527, EC 3.1.2.12). Catalysed by S-formylglutathione hydrolase: 139747098.
- 5-Methyltetrahydrofolate <=> 5,10-Methylenetetrahydrofolate. 5-Methyltetrahydrofolate + NADP+ <=> 5,10-Methylenetetrahydrofolate + NADPH + H+ (R01224, EC 1.5.1.53). Catalysed by methylenetetrahydrofolate reductase (NADPH): 139767199.
- Xanthine <=> Urate. Xanthine + NAD+ + H2O <=> Urate + NADH + H+ (R02103, EC 1.17.1.4). Catalysed by xanthine dehydrogenase/oxidase: ry (139754528), 139757464.
- Urate <=> 5-Hydroxyisourate. Urate + Oxygen + H2O <=> 5-Hydroxyisourate + Hydrogen peroxide (R02106, EC 1.7.3.3). Catalysed by urate oxidase: Uro (139765023).
- 5-Hydroxyisourate <=> 5-Hydroxy-2-oxo-4-ureido-2,5-dihydro-1H-imidazole-5-carboxylate. 5-Hydroxyisourate + H2O <=> 5-Hydroxy-2-oxo-4-ureido-2,5-dihydro-1H-imidazole-5-carboxylate (R06601, EC 3.5.2.17). Catalysed by 5-hydroxyisourate hydrolase: 139747558.
- (S)-Allantoin <=> Allantoate. (S)-Allantoin + H2O <=> Allantoate (R02425, EC 3.5.2.5). Catalysed by allantoinase: 139764536.
- Allantoate <=> (S)-Ureidoglycolate + Urea. Allantoate + H2O <=> (S)-Ureidoglycolate + Urea (R02422, EC 3.5.3.4). Catalysed by allantoicase: 139753236.
- 1,3,7-Trimethyluric acid <=> 3,6,8-Trimethylallantoin. 1,3,7-Trimethyluric acid + Oxygen + 2 H2O <=> 3,6,8-Trimethylallantoin + CO2 + Hydrogen peroxide (R07981, EC 1.7.3.3). Catalysed by urate oxidase: Uro.
- 3'-Phosphoadenylyl sulfate <=> Adenylyl sulfate. 3'-Phosphoadenylyl sulfate + H2O <=> Adenylyl sulfate + Orthophosphate (R00508, EC 3.1.3.7). Catalysed by 3'(2'), 5'-bisphosphate nucleotidase: 139749149; Golgi-resident PAP phosphatase: 139747387.
- Sulfite <=> Sulfate. Sulfite + Oxygen + H2O <=> Sulfate + Hydrogen peroxide (R00533, EC 1.8.3.1). Catalysed by sulfite oxidase: shop (139761988).
- Hydrogen sulfide <=> S-Sulfanylglutathione. Hydrogen sulfide + Glutathione + Quinone <=> S-Sulfanylglutathione + Hydroquinone (R11929, EC 1.8.5.8). Catalysed by eukaryotic sulfide quinone oxidoreductase: Sqor (139749176).
- S-Sulfanylglutathione <=> Sulfite. S-Sulfanylglutathione + Oxygen + H2O <=> Glutathione + Sulfite (R08678, EC 1.13.11.18). Catalysed by sulfur dioxygenase: 139753196.
- Methanethiol <=> Hydrogen sulfide. Methanethiol + Oxygen + H2O <=> Hydrogen sulfide + Formaldehyde + Hydrogen peroxide (R01851, EC 1.8.3.4). Catalysed by methanethiol oxidase: 139761986.
- D-Glucose 1-phosphate <=> UDP-glucose. UTP + D-Glucose 1-phosphate <=> Diphosphate + UDP-glucose (R00289, EC 2.7.7.9). Catalysed by UTP--glucose-1-phosphate uridylyltransferase: 139749844, 139759493.
- UDP-glucose <=> UDP-glucuronate. UDP-glucose + H2O + 2 NAD+ <=> UDP-glucuronate + 2 NADH + 2 H+ (R00286, EC 1.1.1.22). Catalysed by UDPglucose 6-dehydrogenase: sgl (139759948).
- O-Phospho-L-serine <=> L-Serine. O-Phospho-L-serine + H2O <=> L-Serine + Orthophosphate (R00582, EC 3.1.3.3). Catalysed by phosphoserine phosphatase: aay (139756446).
- Ethanol <=> Acetaldehyde. Ethanol + NADP+ <=> Acetaldehyde + NADPH + H+ (R00746, EC 1.1.1.2). Catalysed by alcohol dehydrogenase (NADP+): 139751901, 139752632, 139754220.
- Ethanol <=> Acetaldehyde. Ethanol + NAD+ <=> Acetaldehyde + NADH + H+ (R00754, EC 1.1.1.1). Catalysed by S-(hydroxymethyl)glutathione dehydrogenase / alcohol dehydrogenase: Fdh.
- alpha-D-Glucose <=> beta-D-Glucose (R01602, EC 5.1.3.3). Catalysed by aldose 1-epimerase: 139760265.
- beta-D-Glucose <=> beta-D-Glucose 6-phosphate. ATP + beta-D-Glucose <=> ADP + beta-D-Glucose 6-phosphate (R01600, EC 2.7.1.1). Catalysed by hexokinase: Hex-A (139750951), 139759756.
- beta-D-Glucose <=> beta-D-Glucose 6-phosphate. beta-D-Glucose + ADP <=> beta-D-Glucose 6-phosphate + AMP (R09086, EC 2.7.1.147). Catalysed by ADP-dependent glucokinase: 139746510.
- alpha-D-Glucose <=> alpha-D-Glucose 6-phosphate. ATP + alpha-D-Glucose <=> ADP + alpha-D-Glucose 6-phosphate (R01786, EC 2.7.1.1). Catalysed by hexokinase: Hex-A, 139759756.
- alpha-D-Glucose <=> alpha-D-Glucose 6-phosphate. alpha-D-Glucose + ADP <=> alpha-D-Glucose 6-phosphate + AMP (R09085, EC 2.7.1.147). Catalysed by ADP-dependent glucokinase: 139746510.
- D-Glucose 1-phosphate <=> alpha-D-Glucose 6-phosphate (R00959, EC 5.4.2.2). Catalysed by phosphoglucomutase: Pgm1 (139751601), 139757386; phosphoglucomutase / phosphopentomutase: Pgm2a (139765938).
- Butanoyl-CoA <=> Crotonoyl-CoA. Butanoyl-CoA + FAD <=> FADH2 + Crotonoyl-CoA (R01175, EC 1.3.8.1). Catalysed by butyryl-CoA dehydrogenase: Arc42 (139750259).
- myo-Inositol <=> 2,4,6/3,5-Pentahydroxycyclohexanone. myo-Inositol + NAD+ <=> 2,4,6/3,5-Pentahydroxycyclohexanone + NADH + H+ (R01183, EC 1.1.1.18). Catalysed by myo-inositol 2-dehydrogenase / D-chiro-inositol 1-dehydrogenase: 139760648.
- Benzoyl phosphate <=> Benzoate. Benzoyl phosphate + H2O <=> Benzoate + Orthophosphate (R01421, EC 3.6.1.7). Catalysed by acylphosphatase: 139749855.
- D-Glucuronate <=> D-Glucuronate 1-phosphate. ATP + D-Glucuronate <=> ADP + D-Glucuronate 1-phosphate (R01476, EC 2.7.1.43). Catalysed by glucuronokinase: 139754042.
- (S)-Lactate <=> Pyruvate. (S)-Lactate + NAD+ <=> Pyruvate + NADH + H+ (R00703, EC 1.1.1.27). Catalysed by L-lactate dehydrogenase: Ldh (139754182).
- 6-Hydroxyhexanoic acid <=> Adipate semialdehyde. 6-Hydroxyhexanoic acid + NADP+ <=> Adipate semialdehyde + NADPH + H+ (R05231, EC 1.1.1.2). Catalysed by alcohol dehydrogenase (NADP+): 139751901, 139752632, 139754220.
- meso-2,6-Diaminoheptanedioate <=> L-Lysine. meso-2,6-Diaminoheptanedioate <=> L-Lysine + CO2 (R00451, EC 4.1.1.20). Catalysed by diaminopimelate decarboxylase: 139765108.
- 3-Hydroxy-3-(4-methylpent-3-en-1-yl)glutaryl-CoA <=> 7-Methyl-3-oxo-6-octenoyl-CoA. 3-Hydroxy-3-(4-methylpent-3-en-1-yl)glutaryl-CoA <=> 7-Methyl-3-oxo-6-octenoyl-CoA + Acetate (R08090, EC 4.1.3.4). Catalysed by hydroxymethylglutaryl-CoA lyase: Hmgcl (139749854).
- 3-Hydroxy-5-methylhex-4-enoyl-CoA <=> 5-Methyl-3-oxo-4-hexenoyl-CoA. 3-Hydroxy-5-methylhex-4-enoyl-CoA + NAD+ <=> 5-Methyl-3-oxo-4-hexenoyl-CoA + NADH + H+ (R08094, EC 1.1.1.35). Catalysed by 3-hydroxyacyl-CoA dehydrogenase: 139752072.
- O-Phospho-L-serine <=> 3-Phosphonooxypyruvate. O-Phospho-L-serine + 2-Oxoglutarate <=> 3-Phosphonooxypyruvate + L-Glutamate (R04173, EC 2.6.1.52). Catalysed by phosphoserine aminotransferase: 139761878.
- Chloroacetaldehyde <=> Chloroacetic acid. Chloroacetaldehyde + NAD+ + H2O <=> Chloroacetic acid + NADH + H+ (R05286, EC 1.2.1.3). Catalysed by aldehyde dehydrogenase (NAD+): 139764859, Aldh.
- trans-3-Chloro-2-propene-1-ol <=> trans-3-Chloroallyl aldehyde. trans-3-Chloro-2-propene-1-ol + NAD+ <=> trans-3-Chloroallyl aldehyde + NADH + H+ (R05233, EC 1.1.1.1). Catalysed by S-(hydroxymethyl)glutathione dehydrogenase / alcohol dehydrogenase: Fdh.
- trans-3-Chloroallyl aldehyde <=> trans-3-Chloroacrylic acid. trans-3-Chloroallyl aldehyde + H2O <=> trans-3-Chloroacrylic acid + 2 H+ (R05237, EC 1.2.1.3). Catalysed by aldehyde dehydrogenase (NAD+): 139764859, Aldh.
- cis-3-Chloro-2-propene-1-ol <=> cis-3-Chloroallyl aldehyde. cis-3-Chloro-2-propene-1-ol + NAD+ <=> cis-3-Chloroallyl aldehyde + NADH + H+ (R05234, EC 1.1.1.1). Catalysed by S-(hydroxymethyl)glutathione dehydrogenase / alcohol dehydrogenase: Fdh.
- cis-3-Chloroallyl aldehyde <=> cis-3-Chloroacrylic acid. cis-3-Chloroallyl aldehyde + H2O <=> cis-3-Chloroacrylic acid + 2 H+ (R05238, EC 1.2.1.3). Catalysed by aldehyde dehydrogenase (NAD+): 139764859, Aldh.
- Phenylacetaldehyde <=> Phenylacetic acid. Phenylacetaldehyde + NAD+ + H2O <=> Phenylacetic acid + NADH + H+ (R02536, EC 1.2.1.5). Catalysed by aldehyde dehydrogenase (NAD(P)+): 139746628, 139756006.
- Phenylacetaldehyde <=> Phenylacetic acid. Phenylacetaldehyde + NADP+ + H2O <=> Phenylacetic acid + NADPH + H+ (R02537, EC 1.2.1.5). Catalysed by aldehyde dehydrogenase (NAD(P)+): 139746628, 139756006.
- 1-Hydroxymethylnaphthalene <=> 1-Naphthaldehyde. 1-Hydroxymethylnaphthalene + NAD+ <=> 1-Naphthaldehyde + NADH + H+ (R06917, EC 1.1.1.1). Catalysed by S-(hydroxymethyl)glutathione dehydrogenase / alcohol dehydrogenase: Fdh.
- (2-Naphthyl)methanol <=> 2-Naphthaldehyde. (2-Naphthyl)methanol + NAD+ <=> 2-Naphthaldehyde + NADH + H+ (R06927, EC 1.1.1.1). Catalysed by S-(hydroxymethyl)glutathione dehydrogenase / alcohol dehydrogenase: Fdh.
- L-Fuconate <=> 2-Dehydro-3-deoxy-L-fuconate. L-Fuconate <=> 2-Dehydro-3-deoxy-L-fuconate + H2O (R03688, EC 4.2.1.68). Catalysed by L-fuconate dehydratase: 139756012.
- 1D-chiro-Inositol <=> 1-Keto-D-chiro-inositol. 1D-chiro-Inositol + NAD+ <=> 1-Keto-D-chiro-inositol + NADH + H+ (R09951, EC 1.1.1.369). Catalysed by myo-inositol 2-dehydrogenase / D-chiro-inositol 1-dehydrogenase: 139760648.

## Other genes on the map
- Amacr (139750171): alpha-methylacyl-CoA racemase [K01796; EC 5.1.99.4]

The pathway described above: Microbial metabolism in diverse environments - Panulirus ornatus (ornate spiny lobster)
KEGG pathway porn01120
Class: Pathway map

## Modules complete in this genome
- Pentose phosphate pathway, oxidative phase, glucose-6P => ribulose-5P (M00006)
- Pentose phosphate pathway, non-oxidative phase, fructose-6P => ribose-5P (M00007)
